Model Exported from COBRA Toolbox (segrelab/Prochlorococcus_Model): Aminoacyl-tRNA biosynthesis
Organism: Prochlorococcus marinus subsp. pastoris str. CCMP1986
21 reactions and 23 genes.

1. L-Tyrosine:tRNA(Tyr) ligase
   ATP + tRNA + L-Tyrosine -> Diphosphate + AMP + L-Tyrosyl-tRNA(Tyr)  (cytoplasm)
   Genes: COBRAProtein451 [PMM1329]

2. L-Alanine:tRNA(Ala) ligase
   ATP + L-Alanine + tRNA -> Diphosphate + AMP + L-Alanyl-tRNA  (cytoplasm)
   Genes: COBRAProtein12 [PMM0044]

3. L-Arginine:tRNA(Arg) ligase
   ATP + L-Arginine + tRNA -> Diphosphate + AMP + L-Arginyl-tRNA(Arg)  (cytoplasm)
   Genes: COBRAProtein74 [PMM0187]

4. L-Asparagine:tRNA(Arg) ligase
   ATP + tRNA + L-Asparagine -> Diphosphate + AMP + L-Asparaginyl-tRNA(Asn)  (cytoplasm)
   Genes: COBRAProtein74 [PMM0187]

5. Asp-tRNA(Asn):L-glutamine amido-ligase
   ADP + Orthophosphate + L-Glutamate + L-Asparaginyl-tRNA(Asn) -> H2O + ATP + L-Glutamine + L-Aspartyl-tRNA(Asn)  (cytoplasm)
   Genes: COBRAProtein16 [PMM0048] and COBRAProtein95 [PMM0235] and COBRAProtein343 [PMM0946]

6. L-Cysteine:tRNA(Cys) ligase
   ATP + tRNA + L-Cysteine -> Diphosphate + AMP + L-Cysteinyl-tRNA(Cys)  (cytoplasm)
   Genes: COBRAProtein392 [PMM1141]

7. L-Glutamate:tRNA(Gln) ligase
   ATP + L-Glutamate + tRNA <-> Diphosphate + AMP + L-Glutamyl-tRNA(Gln)  (cytoplasm)
   Genes: COBRAProtein185 [PMM0473]

8. glycine:tRNA(Gly) ligase
   ATP + Glycine + tRNA -> Diphosphate + AMP + Glycyl-tRNA(Gly)  (cytoplasm)
   Genes: COBRAProtein277 [PMM0759] and COBRAProtein405 [PMM1165]

9. L-Histidine:tRNA(His) ligase
   ATP + tRNA + L-Histidine -> Diphosphate + AMP + L-Histidyl-tRNA(His)  (cytoplasm)
   Genes: COBRAProtein247 [PMM0623]

10. L-Isoleucine:tRNA(Ile) ligase
   ATP + tRNA + L-Isoleucine -> Diphosphate + AMP + L-Isoleucyl-tRNA(Ile)  (cytoplasm)
   Genes: COBRAProtein96 [PMM0238]

11. L-Leucine:tRNA(Leu) ligase
   ATP + tRNA + L-Leucine -> Diphosphate + AMP + L-Leucyl-tRNA  (cytoplasm)
   Genes: COBRAProtein320 [PMM0889]

12. L-Lysine:tRNALys ligase
   ATP + L-Lysine + tRNA -> Diphosphate + AMP + L-Lysyl-tRNA  (cytoplasm)
   Genes: COBRAProtein529 [PMM1618]

13. L-Methionine:tRNAMet ligase
   ATP + tRNA + L-Methionine -> Diphosphate + AMP + L-Methionyl-tRNA  (cytoplasm)
   Genes: COBRAProtein311 [PMM0867]

14. L-Phenylalanine:tRNA(Ala) ligase
   ATP + tRNA + L-Phenylalanine -> Diphosphate + AMP + L-Phenylalanyl-tRNA(Phe)  (cytoplasm)
   Genes: COBRAProtein312 [PMM0871] and COBRAProtein428 [PMM1270]

15. L-proline:tRNA(Pro) ligase
   ATP + tRNA + L-Proline -> Diphosphate + AMP + L-Prolyl-tRNA(Pro)  (cytoplasm)
   Genes: COBRAProtein194 [PMM0508] and COBRAProtein185 [PMM0473]

16. L-Serine:tRNA(Ser) ligase
   ATP + L-Serine + tRNA -> Diphosphate + AMP + L-Seryl-tRNA(Ser)  (cytoplasm)
   Genes: COBRAProtein408 [PMM1188]

17. L-Threonine:tRNA(Thr) ligase
   ATP + tRNA + L-Threonine -> Diphosphate + AMP + L-Threonyl-tRNA(Thr)  (cytoplasm)
   Genes: COBRAProtein232 [PMM0597]

18. L-Tryptophan -tRNA(Trp) ligase
   ATP + tRNA + L-Tryptophan -> Diphosphate + AMP + L-Tryptophanyl-tRNA(Trp)  (cytoplasm)
   Genes: COBRAProtein233 [PMM0598]

19. L-Valine:tRNAVal ligase
   ATP + tRNA + L-Valine -> Diphosphate + AMP + L-Valyl-tRNA(Val)  (cytoplasm)
   Genes: COBRAProtein548 [PMM1682]

20. L-Aspartate:tRNA(Asp) ligase
   ATP + L-Aspartate + tRNA -> Diphosphate + AMP + L-Aspartyl-tRNA(Asp)  (cytoplasm)
   Genes: COBRAProtein553 [PMM1688]

21. L-serine:tRNASec ligase
   ATP + L-Serine + tRNA -> Diphosphate + AMP + L-Seryl-tRNA(Sec)  (cytoplasm)
   Genes: COBRAProtein408 [PMM1188]

Genes: COBRAProtein451, COBRAProtein12, COBRAProtein74, COBRAProtein392, COBRAProtein185, COBRAProtein277, COBRAProtein405, COBRAProtein247, COBRAProtein96, COBRAProtein320, COBRAProtein529, COBRAProtein311, COBRAProtein312, COBRAProtein428, COBRAProtein194, COBRAProtein408, COBRAProtein232, COBRAProtein233, COBRAProtein548, COBRAProtein16, COBRAProtein95, COBRAProtein343, COBRAProtein553